# Fatty acid metabolism - Filimonas lacunae
KEGG pathway fln01212
Organism: Filimonas lacunae (Prokaryotes > Bacteria > Bacteroidota > Filimonas)
The steps and any description are KEGG's general ones. This genome's genes are matched to them by orthology.
Class: Pathway map

Fatty acid biosynthesis, elongation (module M00083, complete in this genome):
1) Acetyl-[acyl-carrier protein] + Malonyl-[acyl-carrier protein] => Acetoacetyl-[acp]. Acetyl-[acyl-carrier protein] + Malonyl-[acyl-carrier protein] <=> Acetoacetyl-[acp] + CO2 + Acyl-carrier protein (R04355, EC 2.3.1.179). Catalysed by 3-oxoacyl-[acyl-carrier-protein] synthase II: FLA_0794, FLA_3488, FLA_5050.
2) Acetoacetyl-[acp] => (3R)-3-Hydroxybutanoyl-[acyl-carrier protein]. (3R)-3-Hydroxybutanoyl-[acyl-carrier protein] + NADP+ <=> Acetoacetyl-[acp] + NADPH + H+ (R04533, EC 1.1.1.100). Catalysed by 3-oxoacyl-[acyl-carrier protein] reductase: FLA_0623, FLA_0885, FLA_0912, FLA_3038, FLA_3255, FLA_3398, FLA_5622.
3) (3R)-3-Hydroxybutanoyl-[acyl-carrier protein] => But-2-enoyl-[acyl-carrier protein]. (3R)-3-Hydroxybutanoyl-[acyl-carrier protein] <=> But-2-enoyl-[acyl-carrier protein] + H2O (R04428, EC 4.2.1.59). Catalysed by UDP-3-O-[3-hydroxymyristoyl] N-acetylglucosamine deacetylase / 3-hydroxyacyl-[acyl-carrier-protein] dehydratase: FLA_5127.
4) But-2-enoyl-[acyl-carrier protein] => Butyryl-[acp]. Butyryl-[acp] + NAD+ <=> But-2-enoyl-[acyl-carrier protein] + NADH + H+ (R04429, EC 1.3.1.9). Catalysed by enoyl-[acyl-carrier protein] reductase / trans-2-enoyl-CoA reductase (NAD+): FLA_3939; enoyl-[acyl-carrier protein] reductase II: FLA_6433.
5) Butyryl-[acp] + Malonyl-[acyl-carrier protein] => 3-Oxohexanoyl-[acp]. Butyryl-[acp] + Malonyl-[acyl-carrier protein] <=> 3-Oxohexanoyl-[acp] + CO2 + Acyl-carrier protein (R04952, EC 2.3.1.179). Catalysed by 3-oxoacyl-[acyl-carrier-protein] synthase II: FLA_0794, FLA_3488, FLA_5050.
6) 3-Oxohexanoyl-[acp] => (3R)-3-Hydroxyhexanoyl-[acyl-carrier protein]. (3R)-3-Hydroxyhexanoyl-[acyl-carrier protein] + NADP+ <=> 3-Oxohexanoyl-[acp] + NADPH + H+ (R04953, EC 1.1.1.100). Catalysed by 3-oxoacyl-[acyl-carrier protein] reductase: FLA_0623, FLA_0885, FLA_0912, FLA_3038, FLA_3255, FLA_3398, FLA_5622.
7) (3R)-3-Hydroxyhexanoyl-[acyl-carrier protein] => trans-Hex-2-enoyl-[acp]. (3R)-3-Hydroxyhexanoyl-[acyl-carrier protein] <=> trans-Hex-2-enoyl-[acp] + H2O (R04954, EC 4.2.1.59). Catalysed by UDP-3-O-[3-hydroxymyristoyl] N-acetylglucosamine deacetylase / 3-hydroxyacyl-[acyl-carrier-protein] dehydratase: FLA_5127.
8) trans-Hex-2-enoyl-[acp] => Hexanoyl-[acp]. Hexanoyl-[acp] + NAD+ <=> trans-Hex-2-enoyl-[acp] + NADH + H+ (R04955, EC 1.3.1.9). Catalysed by enoyl-[acyl-carrier protein] reductase / trans-2-enoyl-CoA reductase (NAD+): FLA_3939; enoyl-[acyl-carrier protein] reductase II: FLA_6433.
9) Hexanoyl-[acp] + Malonyl-[acyl-carrier protein] => 3-Oxooctanoyl-[acp]. Hexanoyl-[acp] + Malonyl-[acyl-carrier protein] <=> 3-Oxooctanoyl-[acp] + CO2 + Acyl-carrier protein (R04957, EC 2.3.1.179). Catalysed by 3-oxoacyl-[acyl-carrier-protein] synthase II: FLA_0794, FLA_3488, FLA_5050.
10) 3-Oxooctanoyl-[acp] => (3R)-3-Hydroxyoctanoyl-[acyl-carrier protein]. (3R)-3-Hydroxyoctanoyl-[acyl-carrier protein] + NADP+ <=> 3-Oxooctanoyl-[acp] + NADPH + H+ (R04536, EC 1.1.1.100). Catalysed by 3-oxoacyl-[acyl-carrier protein] reductase: FLA_0623, FLA_0885, FLA_0912, FLA_3038, FLA_3255, FLA_3398, FLA_5622.
11) (3R)-3-Hydroxyoctanoyl-[acyl-carrier protein] => trans-Oct-2-enoyl-[acp]. (3R)-3-Hydroxyoctanoyl-[acyl-carrier protein] <=> trans-Oct-2-enoyl-[acp] + H2O (R04537, EC 4.2.1.59). Catalysed by UDP-3-O-[3-hydroxymyristoyl] N-acetylglucosamine deacetylase / 3-hydroxyacyl-[acyl-carrier-protein] dehydratase: FLA_5127.
12) trans-Oct-2-enoyl-[acp] => Octanoyl-[acp]. Octanoyl-[acp] + NAD+ <=> trans-Oct-2-enoyl-[acp] + NADH + H+ (R04958, EC 1.3.1.9). Catalysed by enoyl-[acyl-carrier protein] reductase / trans-2-enoyl-CoA reductase (NAD+): FLA_3939; enoyl-[acyl-carrier protein] reductase II: FLA_6433.
13) Octanoyl-[acp] + Malonyl-[acyl-carrier protein] => 3-Oxodecanoyl-[acp]. Octanoyl-[acp] + Malonyl-[acyl-carrier protein] <=> 3-Oxodecanoyl-[acp] + CO2 + Acyl-carrier protein (R04960, EC 2.3.1.179). Catalysed by 3-oxoacyl-[acyl-carrier-protein] synthase II: FLA_0794, FLA_3488, FLA_5050.
14) 3-Oxodecanoyl-[acp] => (3R)-3-Hydroxydecanoyl-[acyl-carrier protein]. (3R)-3-Hydroxydecanoyl-[acyl-carrier protein] + NADP+ <=> 3-Oxodecanoyl-[acp] + NADPH (R04534, EC 1.1.1.100). Catalysed by 3-oxoacyl-[acyl-carrier protein] reductase: FLA_0623, FLA_0885, FLA_0912, FLA_3038, FLA_3255, FLA_3398, FLA_5622.
15) (3R)-3-Hydroxydecanoyl-[acyl-carrier protein] => trans-Dec-2-enoyl-[acp]. (3R)-3-Hydroxydecanoyl-[acyl-carrier protein] <=> trans-Dec-2-enoyl-[acp] + H2O (R04535, EC 4.2.1.59). Catalysed by UDP-3-O-[3-hydroxymyristoyl] N-acetylglucosamine deacetylase / 3-hydroxyacyl-[acyl-carrier-protein] dehydratase: FLA_5127.
16) trans-Dec-2-enoyl-[acp] => Decanoyl-[acp]. Decanoyl-[acp] + NAD+ <=> trans-Dec-2-enoyl-[acp] + NADH + H+ (R04961, EC 1.3.1.9). Catalysed by enoyl-[acyl-carrier protein] reductase / trans-2-enoyl-CoA reductase (NAD+): FLA_3939; enoyl-[acyl-carrier protein] reductase II: FLA_6433.
17) Decanoyl-[acp] + Malonyl-[acyl-carrier protein] => 3-Oxododecanoyl-[acp]. Decanoyl-[acp] + Malonyl-[acyl-carrier protein] <=> 3-Oxododecanoyl-[acp] + CO2 + Acyl-carrier protein (R04963, EC 2.3.1.179). Catalysed by 3-oxoacyl-[acyl-carrier-protein] synthase II: FLA_0794, FLA_3488, FLA_5050.
18) 3-Oxododecanoyl-[acp] => (3R)-3-Hydroxydodecanoyl-[acyl-carrier protein]. (3R)-3-Hydroxydodecanoyl-[acyl-carrier protein] + NADP+ <=> 3-Oxododecanoyl-[acp] + NADPH + H+ (R04964, EC 1.1.1.100). Catalysed by 3-oxoacyl-[acyl-carrier protein] reductase: FLA_0623, FLA_0885, FLA_0912, FLA_3038, FLA_3255, FLA_3398, FLA_5622.
19) (3R)-3-Hydroxydodecanoyl-[acyl-carrier protein] => trans-Dodec-2-enoyl-[acp]. (3R)-3-Hydroxydodecanoyl-[acyl-carrier protein] <=> trans-Dodec-2-enoyl-[acp] + H2O (R04965, EC 4.2.1.59). Catalysed by UDP-3-O-[3-hydroxymyristoyl] N-acetylglucosamine deacetylase / 3-hydroxyacyl-[acyl-carrier-protein] dehydratase: FLA_5127.
20) trans-Dodec-2-enoyl-[acp] => Dodecanoyl-[acyl-carrier protein]. Dodecanoyl-[acyl-carrier protein] + NAD+ <=> trans-Dodec-2-enoyl-[acp] + NADH + H+ (R04724, EC 1.3.1.9). Catalysed by enoyl-[acyl-carrier protein] reductase / trans-2-enoyl-CoA reductase (NAD+): FLA_3939; enoyl-[acyl-carrier protein] reductase II: FLA_6433.
21) Dodecanoyl-[acyl-carrier protein] + Malonyl-[acyl-carrier protein] => 3-Oxotetradecanoyl-[acp]. Dodecanoyl-[acyl-carrier protein] + Malonyl-[acyl-carrier protein] <=> 3-Oxotetradecanoyl-[acp] + CO2 + Acyl-carrier protein (R04726, EC 2.3.1.179). Catalysed by 3-oxoacyl-[acyl-carrier-protein] synthase II: FLA_0794, FLA_3488, FLA_5050.
22) 3-Oxotetradecanoyl-[acp] => (3R)-3-Hydroxytetradecanoyl-[acyl-carrier protein]. (3R)-3-Hydroxytetradecanoyl-[acyl-carrier protein] + NADP+ <=> 3-Oxotetradecanoyl-[acp] + NADPH + H+ (R04566, EC 1.1.1.100). Catalysed by 3-oxoacyl-[acyl-carrier protein] reductase: FLA_0623, FLA_0885, FLA_0912, FLA_3038, FLA_3255, FLA_3398, FLA_5622.
23) (3R)-3-Hydroxytetradecanoyl-[acyl-carrier protein] => trans-Tetradec-2-enoyl-[acp]. (3R)-3-Hydroxytetradecanoyl-[acyl-carrier protein] <=> trans-Tetradec-2-enoyl-[acp] + H2O (R04568, EC 4.2.1.59). Catalysed by UDP-3-O-[3-hydroxymyristoyl] N-acetylglucosamine deacetylase / 3-hydroxyacyl-[acyl-carrier-protein] dehydratase: FLA_5127.
24) trans-Tetradec-2-enoyl-[acp] => Tetradecanoyl-[acp]. Tetradecanoyl-[acp] + NAD+ <=> trans-Tetradec-2-enoyl-[acp] + NADH + H+ (R04966, EC 1.3.1.9). Catalysed by enoyl-[acyl-carrier protein] reductase / trans-2-enoyl-CoA reductase (NAD+): FLA_3939; enoyl-[acyl-carrier protein] reductase II: FLA_6433.
25) Tetradecanoyl-[acp] + Malonyl-[acyl-carrier protein] => 3-Oxohexadecanoyl-[acp]. Tetradecanoyl-[acp] + Malonyl-[acyl-carrier protein] <=> 3-Oxohexadecanoyl-[acp] + CO2 + Acyl-carrier protein (R04968, EC 2.3.1.179). Catalysed by 3-oxoacyl-[acyl-carrier-protein] synthase II: FLA_0794, FLA_3488, FLA_5050.
26) 3-Oxohexadecanoyl-[acp] => (3R)-3-Hydroxypalmitoyl-[acyl-carrier protein]. (3R)-3-Hydroxypalmitoyl-[acyl-carrier protein] + NADP+ <=> 3-Oxohexadecanoyl-[acp] + NADPH + H+ (R04543, EC 1.1.1.100). Catalysed by 3-oxoacyl-[acyl-carrier protein] reductase: FLA_0623, FLA_0885, FLA_0912, FLA_3038, FLA_3255, FLA_3398, FLA_5622.
27) (3R)-3-Hydroxypalmitoyl-[acyl-carrier protein] => trans-Hexadec-2-enoyl-[acp]. (3R)-3-Hydroxypalmitoyl-[acyl-carrier protein] <=> trans-Hexadec-2-enoyl-[acp] + H2O (R04544, EC 4.2.1.59). Catalysed by UDP-3-O-[3-hydroxymyristoyl] N-acetylglucosamine deacetylase / 3-hydroxyacyl-[acyl-carrier-protein] dehydratase: FLA_5127.
28) trans-Hexadec-2-enoyl-[acp] => Hexadecanoyl-[acp]. Hexadecanoyl-[acp] + NAD+ <=> trans-Hexadec-2-enoyl-[acp] + NADH + H+ (R04969, EC 1.3.1.9). Catalysed by enoyl-[acyl-carrier protein] reductase / trans-2-enoyl-CoA reductase (NAD+): FLA_3939; enoyl-[acyl-carrier protein] reductase II: FLA_6433.

Fatty acid biosynthesis, initiation (module M00082, complete in this genome):
1) Acetyl-CoA => Malonyl-CoA. ATP + Acetyl-CoA + HCO3- <=> ADP + Orthophosphate + Malonyl-CoA (R00742, EC 6.4.1.2). Catalysed by acetyl-CoA carboxylase, biotin carboxylase subunit: FLA_4664; acetyl-CoA carboxylase carboxyl transferase subunit alpha: FLA_3923; acetyl-CoA carboxylase carboxyl transferase subunit beta: FLA_1769; acetyl-CoA carboxylase biotin carboxyl carrier protein: FLA_4665.
2) Malonyl-CoA => Malonyl-[acyl-carrier protein]. Malonyl-CoA + Acyl-carrier protein <=> CoA + Malonyl-[acyl-carrier protein] (R01626, EC 2.3.1.39). Catalysed by [acyl-carrier-protein] S-malonyltransferase: FLA_0165.
3) From the substrate of step 1: Acetyl-CoA => Acetyl-[acyl-carrier protein]. Reaction R01624. No gene is listed for this step.
4) Acetyl-[acyl-carrier protein] + Malonyl-[acyl-carrier protein] => Acetoacetyl-[acp]. Reaction R04355 (FLA_0794, FLA_3488, FLA_5050), as in step 1 of module M00083.
* Alternative to steps 3-4: Acetyl-CoA + Malonyl-[acyl-carrier protein] => Acetoacetyl-[acp]. Acetyl-CoA + Malonyl-[acyl-carrier protein] <=> Acetoacetyl-[acp] + CoA + CO2 (R10707, EC 2.3.1.180). Catalysed by 3-oxoacyl-[acyl-carrier-protein] synthase III: FLA_0168, FLA_1533.

Further reactions:
* (S)-3-Hydroxyhexadecanoyl-CoA <=> 3-Oxopalmitoyl-CoA. (S)-3-Hydroxyhexadecanoyl-CoA + NAD+ <=> 3-Oxopalmitoyl-CoA + NADH + H+ (R04737, EC 1.1.1.35). Catalysed by 3-hydroxyacyl-CoA dehydrogenase: FLA_4892.
* 3-Oxopalmitoyl-CoA <=> Tetradecanoyl-CoA + Acetyl-CoA. Tetradecanoyl-CoA + Acetyl-CoA <=> CoA + 3-Oxopalmitoyl-CoA (R03991, EC 2.3.1.16). Catalysed by acetyl-CoA acyltransferase: FLA_6166.
* (S)-3-Hydroxytetradecanoyl-CoA <=> 3-Oxotetradecanoyl-CoA. (S)-3-Hydroxytetradecanoyl-CoA + NAD+ <=> 3-Oxotetradecanoyl-CoA + NADH (R04739, EC 1.1.1.35). Catalysed by 3-hydroxyacyl-CoA dehydrogenase: FLA_4892.
* 3-Oxotetradecanoyl-CoA <=> Lauroyl-CoA + Acetyl-CoA. Lauroyl-CoA + Acetyl-CoA <=> CoA + 3-Oxotetradecanoyl-CoA (R03858, EC 2.3.1.16). Catalysed by acetyl-CoA acyltransferase: FLA_6166.
* (S)-3-Hydroxydodecanoyl-CoA <=> 3-Oxododecanoyl-CoA. (S)-3-Hydroxydodecanoyl-CoA + NAD+ <=> 3-Oxododecanoyl-CoA + NADH + H+ (R04741, EC 1.1.1.35). Catalysed by 3-hydroxyacyl-CoA dehydrogenase: FLA_4892.
* 3-Oxododecanoyl-CoA <=> Decanoyl-CoA + Acetyl-CoA. Decanoyl-CoA + Acetyl-CoA <=> CoA + 3-Oxododecanoyl-CoA (R04742, EC 2.3.1.16). Catalysed by acetyl-CoA acyltransferase: FLA_6166.
* (S)-Hydroxydecanoyl-CoA <=> 3-Oxodecanoyl-CoA. (S)-Hydroxydecanoyl-CoA + NAD+ <=> 3-Oxodecanoyl-CoA + NADH + H+ (R04743, EC 1.1.1.35). Catalysed by 3-hydroxyacyl-CoA dehydrogenase: FLA_4892.
* 3-Oxodecanoyl-CoA <=> Octanoyl-CoA + Acetyl-CoA. Octanoyl-CoA + Acetyl-CoA <=> CoA + 3-Oxodecanoyl-CoA (R03778, EC 2.3.1.16). Catalysed by acetyl-CoA acyltransferase: FLA_6166.
* (S)-3-Hydroxyoctanoyl-CoA <=> 3-Oxooctanoyl-CoA. (S)-3-Hydroxyoctanoyl-CoA + NAD+ <=> 3-Oxooctanoyl-CoA + NADH + H+ (R04745, EC 1.1.1.35). Catalysed by 3-hydroxyacyl-CoA dehydrogenase: FLA_4892.
* 3-Oxooctanoyl-CoA <=> Hexanoyl-CoA + Acetyl-CoA. Hexanoyl-CoA + Acetyl-CoA <=> CoA + 3-Oxooctanoyl-CoA (R04747, EC 2.3.1.16). Catalysed by acetyl-CoA acyltransferase: FLA_6166.
* (S)-Hydroxyhexanoyl-CoA <=> 3-Oxohexanoyl-CoA. (S)-Hydroxyhexanoyl-CoA + NAD+ <=> 3-Oxohexanoyl-CoA + NADH + H+ (R04748, EC 1.1.1.35). Catalysed by 3-hydroxyacyl-CoA dehydrogenase: FLA_4892.
* 3-Oxohexanoyl-CoA <=> Butanoyl-CoA + Acetyl-CoA. Acetyl-CoA + Butanoyl-CoA <=> CoA + 3-Oxohexanoyl-CoA (R01177, EC 2.3.1.16, 2.3.1.9). Catalysed by acetyl-CoA C-acetyltransferase: FLA_1771; acetyl-CoA acyltransferase: FLA_6166.
* (S)-3-Hydroxybutanoyl-CoA <=> Acetoacetyl-CoA. (S)-3-Hydroxybutanoyl-CoA + NAD+ <=> Acetoacetyl-CoA + NADH + H+ (R01975, EC 1.1.1.35). Catalysed by 3-hydroxyacyl-CoA dehydrogenase: FLA_4892.
* Acetoacetyl-CoA <=> Acetyl-CoA. 2 Acetyl-CoA <=> CoA + Acetoacetyl-CoA (R00238, EC 2.3.1.16, 2.3.1.9). Catalysed by acetyl-CoA C-acetyltransferase: FLA_1771; acetyl-CoA acyltransferase: FLA_6166.
* Hexadecanoic acid => Palmitoyl-CoA. ATP + Hexadecanoic acid + CoA <=> AMP + Palmitoyl-CoA + Diphosphate (R01280, EC 6.2.1.3). Catalysed by long-chain-fatty-acid---CoA ligase: FLA_6074.
* Hexadecanoyl-[acp] => 3-Oxostearoyl-[acp]. Hexadecanoyl-[acp] + Malonyl-[acyl-carrier protein] <=> 3-Oxostearoyl-[acp] + Acyl-carrier protein + CO2 (R07762, EC 2.3.1.179). Catalysed by 3-oxoacyl-[acyl-carrier-protein] synthase II: FLA_0794, FLA_3488, FLA_5050.
* 3-Oxostearoyl-[acp] => (3R)-3-Hydroxyoctadecanoyl-[acyl-carrier protein]. 3-Oxostearoyl-[acp] + NADPH + H+ <=> (3R)-3-Hydroxyoctadecanoyl-[acyl-carrier protein] + NADP+ (R07763, EC 1.1.1.100). Catalysed by 3-oxoacyl-[acyl-carrier protein] reductase: FLA_0623, FLA_0885, FLA_0912, FLA_3038, FLA_3255, FLA_3398, FLA_5622.
* (2E)-Octadecenoyl-[acp] => Octadecanoyl-[acyl-carrier protein]. (2E)-Octadecenoyl-[acp] + NADH + H+ <=> Octadecanoyl-[acyl-carrier protein] + NAD+ (R07765, EC 1.3.1.9). Catalysed by enoyl-[acyl-carrier protein] reductase II: FLA_6433.
* 3-Oxostearoyl-CoA => 3-Hydroxyoctadecanoyl-CoA. 3-Oxostearoyl-CoA + NADPH + H+ <=> 3-Hydroxyoctadecanoyl-CoA + NADP+ (R07759, EC 1.1.1.330). Catalysed by 17beta-estradiol 17-dehydrogenase / very-long-chain 3-oxoacyl-CoA reductase: FLA_0019.
* Links Stearoyl-CoA and Oleoyl-CoA. Stearoyl-CoA + 2 Ferrocytochrome b5 + Oxygen + 2 H+ <=> Oleoyl-CoA + 2 Ferricytochrome b5 + 2 H2O (R02222, EC 1.14.19.1). Catalysed by stearoyl-CoA desaturase (Delta-9 desaturase): FLA_2980, FLA_5494.

Modules complete in this genome:
* beta-Oxidation, acyl-CoA synthesis (M00086)
* Fatty acid biosynthesis, initiation (M00082)
* Fatty acid biosynthesis, elongation (M00083)

Related pathways:
* Citrate cycle (TCA cycle)
